A KEGG organism pathway
Organism: Mageeibacillus indolicus (Prokaryotes > Bacteria > Clostridia > Mageeibacillus) (part 1 of 3)
Derived from the reference map by orthology, which does not show that the pathway is active here.

Reaction sequence 1
1. Glycerone phosphate <=> D-Glyceraldehyde 3-phosphate. D-Glyceraldehyde 3-phosphate <=> Glycerone phosphate (R01015, EC 5.3.1.1). Catalysed by triosephosphate isomerase (TIM): tpiA (HMPREF0868_0610).
2. D-Glyceraldehyde 3-phosphate <=> 3-Phospho-D-glyceroyl phosphate. D-Glyceraldehyde 3-phosphate + Orthophosphate + NAD+ <=> 3-Phospho-D-glyceroyl phosphate + NADH + H+ (R01061, EC 1.2.1.12, 1.2.1.59). Catalysed by glyceraldehyde 3-phosphate dehydrogenase (phosphorylating): gap (HMPREF0868_1493); glyceraldehyde-3-phosphate dehydrogenase (NAD(P)+) (phosphorylating): HMPREF0868_0016. Alternatively: D-Glyceraldehyde 3-phosphate + Orthophosphate + NADP+ <=> 3-Phospho-D-glyceroyl phosphate + NADPH + H+ (R01063, EC 1.2.1.59). Catalysed by glyceraldehyde-3-phosphate dehydrogenase (NAD(P)+) (phosphorylating): HMPREF0868_0016.
3. 3-Phospho-D-glyceroyl phosphate <=> 3-Phospho-D-glycerate. ATP + 3-Phospho-D-glycerate <=> ADP + 3-Phospho-D-glyceroyl phosphate (R01512, EC 2.7.2.3). Catalysed by phosphoglycerate kinase: pgk (HMPREF0868_0015), tpiA.
4. 3-Phospho-D-glycerate <=> 2-Phospho-D-glycerate. 2-Phospho-D-glycerate <=> 3-Phospho-D-glycerate (R01518, EC 5.4.2.11). Catalysed by 2,3-bisphosphoglycerate-dependent phosphoglycerate mutase: gpmA (HMPREF0868_0988).
5. 2-Phospho-D-glycerate <=> Phosphoenolpyruvate. 2-Phospho-D-glycerate <=> Phosphoenolpyruvate + H2O (R00658, EC 4.2.1.11). Catalysed by enolase 1/2/3: eno (HMPREF0868_1604).
6. Phosphoenolpyruvate <=> Pyruvate. ATP + Pyruvate <=> ADP + Phosphoenolpyruvate (R00200, EC 2.7.1.40). Catalysed by pyruvate kinase: pyk (HMPREF0868_0757).

Reaction sequence 2
1. L-Arginine <=> Agmatine. L-Arginine <=> Agmatine + CO2 (R00566, EC 4.1.1.19). Catalysed by arginine decarboxylase: HMPREF0868_0004.
2. Agmatine <=> Putrescine. Agmatine + H2O <=> Putrescine + Urea (R01157, EC 3.5.3.11). Catalysed by agmatinase: speB (HMPREF0868_0008).
3. New starting compound: S-Adenosyl-L-methionine <=> S-Adenosylmethioninamine. S-Adenosyl-L-methionine + H+ <=> S-Adenosylmethioninamine + CO2 (R00178, EC 4.1.1.50). Catalysed by S-adenosylmethionine decarboxylase: speD (HMPREF0868_0003).
4. S-Adenosylmethioninamine + Putrescine <=> Spermidine. S-Adenosylmethioninamine + Putrescine <=> 5'-Methylthioadenosine + Spermidine (R01920, EC 2.5.1.16). Catalysed by spermidine synthase: speE (HMPREF0868_0007).

Reaction sequence 3
1. 5-(2-Hydroxyethyl)-4-methylthiazole <=> 4-Methyl-5-(2-phosphooxyethyl)thiazole. ATP + 5-(2-Hydroxyethyl)-4-methylthiazole <=> ADP + 4-Methyl-5-(2-phosphooxyethyl)thiazole (R04448, EC 2.7.1.50). Catalysed by hydroxyethylthiazole kinase: HMPREF0868_1413.
2. New starting compound: 4-Amino-5-hydroxymethyl-2-methylpyrimidine <=> 4-Amino-2-methyl-5-(phosphooxymethyl)pyrimidine. ATP + 4-Amino-5-hydroxymethyl-2-methylpyrimidine <=> ADP + 4-Amino-2-methyl-5-(phosphooxymethyl)pyrimidine (R03471, EC 2.7.1.49). Catalysed by hydroxymethylpyrimidine/phosphomethylpyrimidine kinase: thiD (HMPREF0868_1105).
3. 4-Amino-2-methyl-5-(phosphooxymethyl)pyrimidine <=> 4-Amino-5-hydroxymethyl-2-methylpyrimidine diphosphate. ATP + 4-Amino-2-methyl-5-(phosphooxymethyl)pyrimidine <=> ADP + 4-Amino-5-hydroxymethyl-2-methylpyrimidine diphosphate (R04509, EC 2.7.4.7). Catalysed by hydroxymethylpyrimidine/phosphomethylpyrimidine kinase: thiD.
4. 4-Amino-5-hydroxymethyl-2-methylpyrimidine diphosphate + 4-Methyl-5-(2-phosphooxyethyl)thiazole <=> Thiamin monophosphate. 4-Amino-5-hydroxymethyl-2-methylpyrimidine diphosphate + 4-Methyl-5-(2-phosphooxyethyl)thiazole <=> Diphosphate + Thiamin monophosphate (R03223, EC 2.5.1.3). Catalysed by thiamine-phosphate pyrophosphorylase: thiE (HMPREF0868_1412).

Reaction sequence 4
1. Phosphatidate <=> CDP-diacylglycerol. CTP + Phosphatidate <=> Diphosphate + CDP-diacylglycerol (R01799, EC 2.7.7.41). Catalysed by phosphatidate cytidylyltransferase: cdsA (HMPREF0868_0940).
2. CDP-diacylglycerol <=> Phosphatidylserine. CDP-diacylglycerol + L-Serine <=> CMP + Phosphatidylserine (R01800, EC 2.7.8.8). Catalysed by CDP-diacylglycerol---serine O-phosphatidyltransferase: pssA (HMPREF0868_0758).
3. Phosphatidylserine <=> Phosphatidylethanolamine. Phosphatidylserine <=> Phosphatidylethanolamine + CO2 (R02055, EC 4.1.1.65). Catalysed by phosphatidylserine decarboxylase: psd (HMPREF0868_0759).

Reaction sequence 5 (genes listed for only part of it)
1. D-Glucose 1-phosphate <=> UDP-glucose. Reaction R00289. No gene is listed for this step.
2. UDP-glucose <=> Amylose. Reaction R00292. No gene is listed for this step.
3. From the substrate of step 1: D-Glucose 1-phosphate <=> ADP-glucose. ATP + D-Glucose 1-phosphate <=> Diphosphate + ADP-glucose (R00948, EC 2.7.7.27). Catalysed by glucose-1-phosphate adenylyltransferase: glgC (HMPREF0868_0786), glgD (HMPREF0868_0787).
4. ADP-glucose <=> Amylose. ADP-glucose + Amylose <=> ADP + Amylose (R02421, EC 2.4.1.21). Catalysed by starch synthase: glgA (HMPREF0868_0788).
5. Amylose <=> Starch (R02110, EC 2.4.1.18). Catalysed by 1,4-alpha-glucan branching enzyme: glgB (HMPREF0868_0785).

Reaction sequence 6
1. Acetyl-CoA <=> Acetyl phosphate. Acetyl-CoA + Orthophosphate <=> CoA + Acetyl phosphate (R00230, EC 2.3.1.8). Catalysed by phosphate acetyltransferase: pta (HMPREF0868_1317).
2. Acetyl phosphate <=> Acetate. ATP + Acetate <=> ADP + Acetyl phosphate (R00315, EC 2.7.2.1). Catalysed by acetate kinase: ackA (HMPREF0868_1316).

Reaction sequence 7
1. Starch <=> D-Glucose 1-phosphate. Starch + Orthophosphate <=> Amylose + D-Glucose 1-phosphate (R02111, EC 2.4.1.1). Catalysed by glycogen phosphorylase: glgP (HMPREF0868_0559); 4-alpha-glucanotransferase: malQ (HMPREF0868_1241); pullulanase: pulA (HMPREF0868_0180), pulA (HMPREF0868_1598).
2. D-Glucose 1-phosphate <=> D-Glucose 6-phosphate (R08639, EC 5.4.2.2). Catalysed by phosphoglucomutase: HMPREF0868_0355, HMPREF0868_0620.

Reaction sequence 8 (genes listed for only part of it)
1. alpha-D-Glucose <=> alpha-D-Glucose 6-phosphate. Reaction R01786 or R02189 or R09085. No gene is listed for this step.
2. alpha-D-Glucose 6-phosphate <=> D-Fructose 6-phosphate (R13199, EC 5.3.1.9). Catalysed by glucose-6-phosphate isomerase: pgi (HMPREF0868_0827).
3. D-Fructose 6-phosphate <=> D-Fructose 1,6-bisphosphate. ATP + D-Fructose 6-phosphate <=> ADP + D-Fructose 1,6-bisphosphate (R00756, EC 2.7.1.11). Catalysed by 6-phosphofructokinase 1: pfkA (HMPREF0868_1133); ATP-dependent phosphofructokinase / diphosphate-dependent phosphofructokinase: HMPREF0868_0847.
4. D-Fructose 1,6-bisphosphate <=> Glycerone phosphate + D-Glyceraldehyde 3-phosphate (R01068, EC 4.1.2.13). Catalysed by fructose-bisphosphate aldolase, class I: HMPREF0868_0441.
5. Glycerone phosphate <=> D-Glyceraldehyde 3-phosphate. Reaction R01015 (tpiA), as in step 1 of reaction sequence 1.
6. D-Glyceraldehyde 3-phosphate <=> 3-Phospho-D-glyceroyl phosphate. Reaction R01061 (gap, HMPREF0868_0016), as in step 2 of reaction sequence 1. Alternatively: Reaction R01063 (HMPREF0868_0016), as in step 2 of reaction sequence 1.
7. 3-Phospho-D-glyceroyl phosphate <=> 3-Phospho-D-glycerate. Reaction R01512 (pgk, tpiA), as in step 3 of reaction sequence 1.
8. 3-Phospho-D-glycerate <=> 2-Phospho-D-glycerate. Reaction R01518 (gpmA), as in step 4 of reaction sequence 1.
9. 2-Phospho-D-glycerate <=> Phosphoenolpyruvate. Reaction R00658 (eno), as in step 5 of reaction sequence 1.
10. Phosphoenolpyruvate <=> Pyruvate. Reaction R00200 (pyk), as in step 6 of reaction sequence 1.

Reaction sequence 9 (genes listed for only part of it)
1. CO2 + D-Ribulose 1,5-bisphosphate <=> 3-Phospho-D-glycerate. Reaction R00024. No gene is listed for this step.
2. 3-Phospho-D-glycerate <=> 3-Phospho-D-glyceroyl phosphate. Reaction R01512 (pgk, tpiA), as in step 3 of reaction sequence 1.
3. 3-Phospho-D-glyceroyl phosphate <=> D-Glyceraldehyde 3-phosphate. Reaction R01061 (gap, HMPREF0868_0016), as in step 2 of reaction sequence 1. Alternatively: Reaction R01063 (HMPREF0868_0016), as in step 2 of reaction sequence 1.
4. D-Glyceraldehyde 3-phosphate <=> Glycerone phosphate. Reaction R01015 (tpiA), as in step 1 of reaction sequence 1.
5. D-Glyceraldehyde 3-phosphate + Glycerone phosphate <=> D-Fructose 1,6-bisphosphate. Reaction R01068 (HMPREF0868_0441), as in step 4 of reaction sequence 8.
6. D-Fructose 1,6-bisphosphate <=> D-Fructose 6-phosphate. Reaction R00762. No gene is listed for this step.
7. D-Fructose 6-phosphate + D-Glyceraldehyde 3-phosphate <=> D-Erythrose 4-phosphate + D-Xylulose 5-phosphate (R01067, EC 2.2.1.1). Catalysed by transketolase: HMPREF0868_0013, HMPREF0868_0014.
8. D-Erythrose 4-phosphate + Glycerone phosphate <=> Sedoheptulose 1,7-bisphosphate. Sedoheptulose 1,7-bisphosphate <=> Glycerone phosphate + D-Erythrose 4-phosphate (R01829, EC 4.1.2.13). Catalysed by fructose-bisphosphate aldolase, class I: HMPREF0868_0441.
9. From the product of step 7: D-Erythrose 4-phosphate + D-Fructose 6-phosphate <=> Sedoheptulose 7-phosphate + D-Glyceraldehyde 3-phosphate. Reaction R08575. No gene is listed for this step.
10. From the product of step 8: Sedoheptulose 1,7-bisphosphate <=> Sedoheptulose 7-phosphate. Reaction R01845. No gene is listed for this step.
11. Sedoheptulose 7-phosphate + D-Glyceraldehyde 3-phosphate <=> D-Ribose 5-phosphate + D-Xylulose 5-phosphate (R01641, EC 2.2.1.1). Catalysed by transketolase: HMPREF0868_0013, HMPREF0868_0014.
12. D-Ribose 5-phosphate <=> D-Ribulose 5-phosphate (R01056, EC 5.3.1.6). Catalysed by ribose 5-phosphate isomerase A: rpiA (HMPREF0868_1449).
13. From the product of step 11: D-Xylulose 5-phosphate <=> D-Ribulose 5-phosphate. D-Ribulose 5-phosphate <=> D-Xylulose 5-phosphate (R01529, EC 5.1.3.1). Catalysed by ribulose-phosphate 3-epimerase: rpe (HMPREF0868_1147).
14. D-Ribulose 5-phosphate <=> D-Ribulose 1,5-bisphosphate. Reaction R01523. No gene is listed for this step.

Reaction sequence 10 (genes listed for only part of it)
1. D-Glyceraldehyde 3-phosphate + Pyruvate <=> 1-Deoxy-D-xylulose 5-phosphate. Pyruvate + D-Glyceraldehyde 3-phosphate <=> 1-Deoxy-D-xylulose 5-phosphate + CO2 (R05636, EC 2.2.1.7). Catalysed by 1-deoxy-D-xylulose-5-phosphate synthase: dxs (HMPREF0868_1232).
2. 1-Deoxy-D-xylulose 5-phosphate <=> 2-C-Methyl-D-erythritol 4-phosphate. 2-C-Methyl-D-erythritol 4-phosphate + NADP+ <=> 1-Deoxy-D-xylulose 5-phosphate + NADPH + H+ (R05688, EC 1.1.1.267). Catalysed by 1-deoxy-D-xylulose-5-phosphate reductoisomerase: dxr (HMPREF0868_0939).
3. 2-C-Methyl-D-erythritol 4-phosphate <=> 4-(Cytidine 5'-diphospho)-2-C-methyl-D-erythritol. 2-C-Methyl-D-erythritol 4-phosphate + CTP <=> 4-(Cytidine 5'-diphospho)-2-C-methyl-D-erythritol + Diphosphate (R05633, EC 2.7.7.60). Catalysed by 2-C-methyl-D-erythritol 4-phosphate cytidylyltransferase: ispD (HMPREF0868_0720).
4. 4-(Cytidine 5'-diphospho)-2-C-methyl-D-erythritol <=> 2-Phospho-4-(cytidine 5'-diphospho)-2-C-methyl-D-erythritol. 4-(Cytidine 5'-diphospho)-2-C-methyl-D-erythritol + ATP <=> 2-Phospho-4-(cytidine 5'-diphospho)-2-C-methyl-D-erythritol + ADP (R05634, EC 2.7.1.148). Catalysed by 4-diphosphocytidyl-2-C-methyl-D-erythritol kinase: HMPREF0868_1298.
5. 2-Phospho-4-(cytidine 5'-diphospho)-2-C-methyl-D-erythritol <=> 2-C-Methyl-D-erythritol 2,4-cyclodiphosphate. 2-Phospho-4-(cytidine 5'-diphospho)-2-C-methyl-D-erythritol <=> 2-C-Methyl-D-erythritol 2,4-cyclodiphosphate + CMP (R05637, EC 4.6.1.12). Catalysed by 2-C-methyl-D-erythritol 2,4-cyclodiphosphate synthase: HMPREF0868_0731.
6. 2-C-Methyl-D-erythritol 2,4-cyclodiphosphate <=> 1-Hydroxy-2-methyl-2-butenyl 4-diphosphate. 2-C-Methyl-D-erythritol 2,4-cyclodiphosphate + 2 Reduced ferredoxin <=> 1-Hydroxy-2-methyl-2-butenyl 4-diphosphate + H2O + 2 Oxidized ferredoxin (R08689, EC 1.17.7.1). Catalysed by (E)-4-hydroxy-3-methylbut-2-enyl-diphosphate synthase: ispG (HMPREF0868_0937). Alternatively: 1-Hydroxy-2-methyl-2-butenyl 4-diphosphate + H2O + Oxidized flavodoxin <=> 2-C-Methyl-D-erythritol 2,4-cyclodiphosphate + Reduced flavodoxin (R10859, EC 1.17.7.3). Catalysed by (E)-4-hydroxy-3-methylbut-2-enyl-diphosphate synthase: ispG.
7. 1-Hydroxy-2-methyl-2-butenyl 4-diphosphate <=> Isopentenyl diphosphate. 1-Hydroxy-2-methyl-2-butenyl 4-diphosphate + 2 Reduced ferredoxin + 2 H+ <=> Isopentenyl diphosphate + 2 Oxidized ferredoxin + H2O (R05884, EC 1.17.7.4). Catalysed by 4-hydroxy-3-methylbut-2-en-1-yl diphosphate reductase: ispH (HMPREF0868_1042).
8. Isopentenyl diphosphate <=> Dimethylallyl diphosphate. Reaction R01123. No gene is listed for this step.

Reaction sequence 11 (genes listed for only part of it)
1. Sulfur-carrier protein <=> Adenylyl-[sulfur-carrier protein]. Sulfur-carrier protein + ATP <=> Adenylyl-[sulfur-carrier protein] + Diphosphate (R07459, EC 2.7.7.73). Catalysed by sulfur carrier protein ThiS adenylyltransferase: HMPREF0868_0736.
2. Adenylyl-[sulfur-carrier protein] <=> Thiocarboxy-[sulfur-carrier protein]. [Enzyme]-S-sulfanylcysteine + Adenylyl-[sulfur-carrier protein] + Reduced acceptor <=> AMP + Thiocarboxy-[sulfur-carrier protein] + [Enzyme]-cysteine + Acceptor (R07461, EC 2.8.1.4). Catalysed by tRNA uracil 4-sulfurtransferase: thiI (HMPREF0868_1165).
3. New starting compound: L-Tyrosine <=> Iminoglycine. L-Tyrosine + S-Adenosyl-L-methionine + Reduced acceptor <=> Iminoglycine + 4-Cresol + 5'-Deoxyadenosine + L-Methionine + Acceptor (R10246, EC 4.1.99.19). Catalysed by 2-iminoacetate synthase: thiH (HMPREF0868_0738).
4. 1-Deoxy-D-xylulose 5-phosphate + Iminoglycine + Thiocarboxy-[sulfur-carrier protein] <=> 2-[(2R,5Z)-2-Carboxy-4-methylthiazol-5(2H)-ylidene]ethyl phosphate. 1-Deoxy-D-xylulose 5-phosphate + Iminoglycine + Thiocarboxy-[sulfur-carrier protein] <=> 2-[(2R,5Z)-2-Carboxy-4-methylthiazol-5(2H)-ylidene]ethyl phosphate + Sulfur-carrier protein + 2 H2O (R10247, EC 2.8.1.10). Catalysed by thiazole synthase: thiG (HMPREF0868_0737).
5. 2-[(2R,5Z)-2-Carboxy-4-methylthiazol-5(2H)-ylidene]ethyl phosphate <=> 2-(2-Carboxy-4-methylthiazol-5-yl)ethyl phosphate. Reaction R09977. No gene is listed for this step.
6. New starting compound: Aminoimidazole ribotide <=> 4-Amino-2-methyl-5-(phosphooxymethyl)pyrimidine. Reaction R03472. No gene is listed for this step.
7. 4-Amino-2-methyl-5-(phosphooxymethyl)pyrimidine <=> 4-Amino-5-hydroxymethyl-2-methylpyrimidine diphosphate. Reaction R04509 (thiD), as in step 3 of reaction sequence 3.
8. 4-Amino-5-hydroxymethyl-2-methylpyrimidine diphosphate + 2-(2-Carboxy-4-methylthiazol-5-yl)ethyl phosphate <=> Thiamin monophosphate. 4-Amino-5-hydroxymethyl-2-methylpyrimidine diphosphate + 2-(2-Carboxy-4-methylthiazol-5-yl)ethyl phosphate <=> Thiamin monophosphate + Diphosphate + CO2 (R10712, EC 2.5.1.3). Catalysed by thiamine-phosphate pyrophosphorylase: thiE.
9. Thiamin monophosphate <=> Thiamin diphosphate. Reaction R00617. No gene is listed for this step.

Reaction sequence 12 (genes listed for only part of it)
1. D-Fructose 6-phosphate <=> D-Glucosamine 6-phosphate. Reaction R00768. No gene is listed for this step.
2. D-Glucosamine 6-phosphate <=> alpha-D-Glucosamine 1-phosphate. alpha-D-Glucosamine 1-phosphate <=> D-Glucosamine 6-phosphate (R02060, EC 5.4.2.10). Catalysed by phosphoglucosamine mutase: glmM (HMPREF0868_1452).
3. alpha-D-Glucosamine 1-phosphate <=> N-Acetyl-alpha-D-glucosamine 1-phosphate. Acetyl-CoA + alpha-D-Glucosamine 1-phosphate <=> CoA + N-Acetyl-alpha-D-glucosamine 1-phosphate (R05332, EC 2.3.1.157). Catalysed by bifunctional UDP-N-acetylglucosamine pyrophosphorylase / glucosamine-1-phosphate N-acetyltransferase: HMPREF0868_0419, HMPREF0868_1608.
4. N-Acetyl-alpha-D-glucosamine 1-phosphate <=> UDP-N-acetyl-alpha-D-glucosamine. UTP + N-Acetyl-alpha-D-glucosamine 1-phosphate <=> Diphosphate + UDP-N-acetyl-alpha-D-glucosamine (R00416, EC 2.7.7.23). Catalysed by bifunctional UDP-N-acetylglucosamine pyrophosphorylase / glucosamine-1-phosphate N-acetyltransferase: HMPREF0868_0419, HMPREF0868_1608.
5. UDP-N-acetyl-alpha-D-glucosamine <=> UDP-N-acetyl-3-(1-carboxyvinyl)-D-glucosamine. Phosphoenolpyruvate + UDP-N-acetyl-alpha-D-glucosamine <=> UDP-N-acetyl-3-(1-carboxyvinyl)-D-glucosamine + Orthophosphate (R00660, EC 2.5.1.7). Catalysed by UDP-N-acetylglucosamine 1-carboxyvinyltransferase: murA (HMPREF0868_1280).
6. UDP-N-acetyl-3-(1-carboxyvinyl)-D-glucosamine <=> UDP-N-acetylmuramate. UDP-N-acetylmuramate + NAD+ <=> UDP-N-acetyl-3-(1-carboxyvinyl)-D-glucosamine + NADH + H+ (R03191, EC 1.3.1.98). Catalysed by UDP-N-acetylmuramate dehydrogenase: murB (HMPREF0868_1263). Alternatively: UDP-N-acetylmuramate + NADP+ <=> UDP-N-acetyl-3-(1-carboxyvinyl)-D-glucosamine + NADPH + H+ (R03192, EC 1.3.1.98). Catalysed by UDP-N-acetylmuramate dehydrogenase: murB.

Reaction sequence 13 (genes listed for only part of it)
1. L-Glutamine <=> Carbamoyl phosphate. Reaction R00575. No gene is listed for this step.
2. Carbamoyl phosphate <=> N-Carbamoyl-L-aspartate. Carbamoyl phosphate + L-Aspartate <=> Orthophosphate + N-Carbamoyl-L-aspartate (R01397, EC 2.1.3.2). Catalysed by aspartate carbamoyltransferase catalytic subunit: pyrB (HMPREF0868_0395); aspartate carbamoyltransferase regulatory subunit: pyrI (HMPREF0868_0394).
3. N-Carbamoyl-L-aspartate <=> (S)-Dihydroorotate. (S)-Dihydroorotate + H2O <=> N-Carbamoyl-L-aspartate (R01993, EC 3.5.2.3). Catalysed by dihydroorotase: pyrC (HMPREF0868_0714).
4. (S)-Dihydroorotate <=> Orotate. (S)-Dihydroorotate + NAD+ <=> Orotate + H+ + NADH (R01869, EC 1.3.1.14). Catalysed by dihydroorotate dehydrogenase electron transfer subunit: HMPREF0868_0715; dihydroorotate dehydrogenase (NAD+) catalytic subunit: pyrD (HMPREF0868_0716).
5. Orotate + 5-Phospho-alpha-D-ribose 1-diphosphate <=> Orotidine 5'-phosphate. Orotidine 5'-phosphate + Diphosphate <=> Orotate + 5-Phospho-alpha-D-ribose 1-diphosphate (R01870, EC 2.4.2.10). Catalysed by orotate phosphoribosyltransferase: pyrE (HMPREF0868_0718).
6. Orotidine 5'-phosphate <=> UMP. Orotidine 5'-phosphate <=> UMP + CO2 (R00965, EC 4.1.1.23). Catalysed by orotidine-5'-phosphate decarboxylase: pyrF (HMPREF0868_0717).

Reaction sequence 14 (genes listed for only part of it)
1. IMP <=> Xanthosine 5'-phosphate. IMP + NAD+ + H2O <=> Xanthosine 5'-phosphate + NADH + H+ (R01130, EC 1.1.1.205). Catalysed by IMP dehydrogenase: HMPREF0868_0954.
2. Xanthosine 5'-phosphate <=> GMP. ATP + Xanthosine 5'-phosphate + Ammonia <=> AMP + Diphosphate + GMP (R01230, EC 6.3.5.2). Catalysed by GMP synthase (glutamine-hydrolysing): guaA (HMPREF0868_1066), guaA (HMPREF0868_1075). Alternatively: ATP + Xanthosine 5'-phosphate + L-Glutamine + H2O <=> AMP + Diphosphate + GMP + L-Glutamate (R01231, EC 6.3.5.2). Catalysed by GMP synthase (glutamine-hydrolysing): guaA.
3. GMP <=> GDP. ATP + GMP <=> ADP + GDP (R00332, EC 2.7.4.8). Catalysed by guanylate kinase: gmk (HMPREF0868_1484).
4. GDP <=> GTP. Reaction R00330. No gene is listed for this step.

Reaction sequence 15 (genes listed for only part of it)
1. ADP <=> dADP. dADP + Thioredoxin disulfide + H2O <=> Thioredoxin + ADP (R02017, EC 1.17.4.1). Catalysed by ribonucleoside-diphosphate reductase alpha chain: HMPREF0868_0098; ribonucleoside-diphosphate reductase beta chain: HMPREF0868_0099.
2. dADP <=> dATP. Reaction R01137. No gene is listed for this step.
3. New starting compound: GDP <=> dGDP. dGDP + Thioredoxin disulfide + H2O <=> GDP + Thioredoxin (R02019, EC 1.17.4.1). Catalysed by ribonucleoside-diphosphate reductase alpha chain: HMPREF0868_0098; ribonucleoside-diphosphate reductase beta chain: HMPREF0868_0099.
4. dGDP <=> dGTP. Reaction R01857. No gene is listed for this step.
5. New starting compound: CDP <=> dCDP. dCDP + Thioredoxin disulfide + H2O <=> Thioredoxin + CDP (R02024, EC 1.17.4.1). Catalysed by ribonucleoside-diphosphate reductase alpha chain: HMPREF0868_0098; ribonucleoside-diphosphate reductase beta chain: HMPREF0868_0099.
6. dCDP <=> dCTP. Reaction R02326. No gene is listed for this step.
7. New starting compound: UDP <=> dUDP. dUDP + Thioredoxin disulfide + H2O <=> Thioredoxin + UDP (R02018, EC 1.17.4.1). Catalysed by ribonucleoside-diphosphate reductase alpha chain: HMPREF0868_0098; ribonucleoside-diphosphate reductase beta chain: HMPREF0868_0099.
8. dUDP <=> dUTP. Reaction R02331. No gene is listed for this step.

Reaction sequence 16 (genes listed for only part of it)
1. UDP <=> dUDP. Reaction R02018 (HMPREF0868_0098, HMPREF0868_0099), as in step 7 of reaction sequence 15.
2. dUDP <=> dUTP. Reaction R02331. No gene is listed for this step.
3. dUTP <=> dUMP. dUTP + H2O <=> dUMP + Diphosphate (R02100, EC 3.6.1.23). Catalysed by dUTP diphosphatase: dut (HMPREF0868_1306).
4. dUMP <=> dTMP. dUMP + 5,10-Methylenetetrahydrofolate <=> Dihydrofolate + dTMP (R02101, EC 2.1.1.45). Catalysed by thymidylate synthase: thyA (HMPREF0868_0802).
5. dTMP <=> dTDP. ATP + dTMP <=> ADP + dTDP (R02094, EC 2.7.4.9). Catalysed by dTMP kinase: tmk (HMPREF0868_1015).
6. dTDP <=> dTTP. Reaction R02093. No gene is listed for this step.

Reaction sequence 17
1. Dimethylallyl diphosphate + Isopentenyl diphosphate <=> Geranyl diphosphate. Dimethylallyl diphosphate + Isopentenyl diphosphate <=> Diphosphate + Geranyl diphosphate (R01658, EC 2.5.1.1). Catalysed by geranylgeranyl diphosphate synthase, type II: HMPREF0868_1233.
2. Geranyl diphosphate + Isopentenyl diphosphate <=> trans,trans-Farnesyl diphosphate. Geranyl diphosphate + Isopentenyl diphosphate <=> Diphosphate + trans,trans-Farnesyl diphosphate (R02003, EC 2.5.1.10). Catalysed by geranylgeranyl diphosphate synthase, type II: HMPREF0868_1233.
3. trans,trans-Farnesyl diphosphate + Isopentenyl diphosphate <=> Geranylgeranyl diphosphate. trans,trans-Farnesyl diphosphate + Isopentenyl diphosphate <=> Diphosphate + Geranylgeranyl diphosphate (R02061, EC 2.5.1.29). Catalysed by geranylgeranyl diphosphate synthase, type II: HMPREF0868_1233.

Reaction sequence 18 (genes listed for only part of it)
1. Tetrahydrofolate <=> 5,10-Methylenetetrahydrofolate. Reaction R00945. No gene is listed for this step.
2. 5,10-Methylenetetrahydrofolate <=> 5,10-Methenyltetrahydrofolate. 5,10-Methylenetetrahydrofolate + NADP+ <=> 5,10-Methenyltetrahydrofolate + NADPH (R01220, EC 1.5.1.5). Catalysed by methylenetetrahydrofolate dehydrogenase (NADP+) / methenyltetrahydrofolate cyclohydrolase: folD (HMPREF0868_0629).
3. 5,10-Methenyltetrahydrofolate <=> 10-Formyltetrahydrofolate. 5,10-Methenyltetrahydrofolate + H2O <=> 10-Formyltetrahydrofolate + H+ (R01655, EC 3.5.4.9). Catalysed by methylenetetrahydrofolate dehydrogenase (NADP+) / methenyltetrahydrofolate cyclohydrolase: folD.
4. 10-Formyltetrahydrofolate <=> Tetrahydrofolate. Tetrahydrofolate + Formate + ATP <=> ADP + Orthophosphate + 10-Formyltetrahydrofolate (R00943, EC 6.3.4.3). Catalysed by formate--tetrahydrofolate ligase: fhs (HMPREF0868_0768).

Reaction sequence 19 (genes listed for only part of it)
1. L-Aspartate <=> 4-Phospho-L-aspartate. ATP + L-Aspartate <=> ADP + 4-Phospho-L-aspartate (R00480, EC 2.7.2.4). Catalysed by aspartate kinase: HMPREF0868_0971.
2. 4-Phospho-L-aspartate <=> L-Aspartate 4-semialdehyde. L-Aspartate 4-semialdehyde + Orthophosphate + NADP+ <=> 4-Phospho-L-aspartate + NADPH + H+ (R02291, EC 1.2.1.11). Catalysed by aspartate-semialdehyde dehydrogenase: asd (HMPREF0868_0888).
3. L-Aspartate 4-semialdehyde <=> L-Homoserine. Reaction R01773 or R01775. No gene is listed for this step.
4. L-Homoserine <=> O-Phospho-L-homoserine. Reaction R01771. No gene is listed for this step.
5. O-Phospho-L-homoserine <=> L-Threonine. O-Phospho-L-homoserine + H2O <=> L-Threonine + Orthophosphate (R01466, EC 4.2.3.1). Catalysed by threonine synthase: HMPREF0868_0499.

Reaction sequence 20 (genes listed for only part of it)
1. L-Methionine <=> S-Adenosyl-L-methionine. Orthophosphate + Diphosphate + S-Adenosyl-L-methionine <=> ATP + L-Methionine + H2O (R00177, EC 2.5.1.6). Catalysed by S-adenosylmethionine synthetase: metK (HMPREF0868_0740).
2. S-Adenosyl-L-methionine <=> S-Adenosyl-L-homocysteine (R10404, EC 2.1.1.-). Catalysed by putative AdoMet-dependent methyltransferase: HMPREF0868_1647.
3. S-Adenosyl-L-homocysteine <=> S-Ribosyl-L-homocysteine. S-Adenosyl-L-homocysteine + H2O <=> S-Ribosyl-L-homocysteine + Adenine (R00194, EC 3.2.2.9). Catalysed by adenosylhomocysteine nucleosidase: mtnN (HMPREF0868_1159).
4. S-Ribosyl-L-homocysteine <=> L-Homocysteine. Reaction R01291. No gene is listed for this step.
5. L-Homocysteine <=> L-Cystathionine. Reaction R10305. No gene is listed for this step.
6. L-Cystathionine <=> L-Cysteine. Reaction R01001. No gene is listed for this step.

Reaction sequence 21 (genes listed for only part of it)
1. D-Galactose <=> alpha-D-Galactose (R10619, EC 5.1.3.3). Catalysed by aldose 1-epimerase: HMPREF0868_0273.
2. alpha-D-Galactose <=> alpha-D-Galactose 1-phosphate. Reaction R01092. No gene is listed for this step.
3. alpha-D-Galactose 1-phosphate + UDP-glucose <=> UDP-alpha-D-galactose + D-Glucose 1-phosphate. Reaction R00955. No gene is listed for this step.
4. UDP-alpha-D-galactose <=> UDP-glucose. UDP-glucose <=> UDP-alpha-D-galactose (R00291, EC 5.1.3.2). Catalysed by UDP-glucose 4-epimerase: galE (HMPREF0868_1503).

Further reactions
* Acetoacetyl-[acp] <=> (3R)-3-Hydroxybutanoyl-[acyl-carrier protein]. (3R)-3-Hydroxybutanoyl-[acyl-carrier protein] + NADP+ <=> Acetoacetyl-[acp] + NADPH + H+ (R04533, EC 1.1.1.100). Catalysed by 3-oxoacyl-[acyl-carrier protein] reductase: HMPREF0868_0880, HMPREF0868_1228.
* 3-Oxohexanoyl-[acp] <=> (3R)-3-Hydroxyhexanoyl-[acyl-carrier protein]. (3R)-3-Hydroxyhexanoyl-[acyl-carrier protein] + NADP+ <=> 3-Oxohexanoyl-[acp] + NADPH + H+ (R04953, EC 1.1.1.100). Catalysed by 3-oxoacyl-[acyl-carrier protein] reductase: HMPREF0868_0880, HMPREF0868_1228.
* 3-Oxooctanoyl-[acp] <=> (3R)-3-Hydroxyoctanoyl-[acyl-carrier protein]. (3R)-3-Hydroxyoctanoyl-[acyl-carrier protein] + NADP+ <=> 3-Oxooctanoyl-[acp] + NADPH + H+ (R04536, EC 1.1.1.100). Catalysed by 3-oxoacyl-[acyl-carrier protein] reductase: HMPREF0868_0880, HMPREF0868_1228.
* 3-Oxodecanoyl-[acp] <=> (3R)-3-Hydroxydecanoyl-[acyl-carrier protein]. (3R)-3-Hydroxydecanoyl-[acyl-carrier protein] + NADP+ <=> 3-Oxodecanoyl-[acp] + NADPH (R04534, EC 1.1.1.100). Catalysed by 3-oxoacyl-[acyl-carrier protein] reductase: HMPREF0868_0880, HMPREF0868_1228.

The pathway described above: Metabolic pathways - Mageeibacillus indolicus
KEGG pathway clo01100
Class: Pathway map
